yHMPu5000034710_Kluyveromyces_dobzhanskii (Yeast-Species-GEMs, models): Biosynthesis of antibiotics (part 1 of 2)
Organism: The Consensus Genome-Scale Metabolic Model of Yeast
279 reactions and 212 genes.

- D-erythrose 4-phosphate + H2O + phosphoenolpyruvate → 7-phospho-2-dehydro-3-deoxy-D-arabino-heptonic acid + phosphate in the mitochondrion. 2-deoxy-D-arabino-heptulosonate 7-phosphate synthetase (EC 2.5.1.54), encoded by ARO3. KEGG R01826; MetaNetX MNXR97218.
- (2S)-2-isopropyl-3-oxosuccinate + H+ → 4-methyl-2-oxopentanoate + CO2 in the cytoplasm. 2-oxo-4-methyl-3-carboxypentanoate decarboxylation (EC 2.6.1.42), encoded by BAT2. KEGG R01652; MetaNetX MNXR102180.
- 4-methyl-2-oxopentanoate + H+ → 3-methylbutanal + CO2 in the cytoplasm. 4-methyl-2-oxopentanoate decarboxylase (EC 4.1.1.-), encoded by THI3. MetaNetX MNXR95033.
- 3-methylbutanal + H+ + NADH → isoamylol + NAD in the cytoplasm. aldehyde dehydrogenase (isoamyl alcohol, NAD) (EC 1.1.1.-, 1.1.1.1, 1.1.1.284), encoded by ADH5 or SFA1 or ADH1. KEGG R05685; MetaNetX MNXR95720.
- 3-methylbutanal + H+ + NADPH → isoamylol + NADP(+) in the cytoplasm. aldehyde dehydrogenase (isoamyl alcohol, NADP) (EC 1.1.1.2), encoded by ADH7 or ADH6. KEGG R05686; MetaNetX MNXR95721.
- acetaldehyde + H2O + NADP(+) → acetate + 2 H+ + NADPH in the cytoplasm. aldehyde dehydrogenase (acetaldehyde, NADP) (EC 1.2.1.4), encoded by ALD6. KEGG R00711; MetaNetX MNXR95750.
- acetate + ATP + CoA → acetyl-CoA + AMP + diphosphate in the cytoplasm. acetyl-CoA synthetase (EC 6.2.1.1), encoded by ACS1 or ACS2. KEGG R00235; MetaNetX MNXR95413.
- 2 acetyl-CoA ⇌ acetoacetyl-CoA + CoA in the cytoplasm. acetyl-CoA C-acetyltransferase (EC 2.3.1.9), encoded by ERG10. MetaNetX MNXR95194.
- acetoacetyl-CoA + acetyl-CoA + H2O → 3-hydroxy-3-methylglutaryl-CoA + CoA + H+ in the cytoplasm. hydroxymethylglutaryl CoA synthase (EC 2.3.3.10), encoded by ERG13. KEGG R01978; MetaNetX MNXR107257.
- 3-hydroxy-3-methylglutaryl-CoA + 2 H+ + 2 NADPH → (R)-mevalonate + CoA + 2 NADP(+) in the cytoplasm. hydroxymethylglutaryl CoA reductase (EC 1.1.1.34), encoded by HMG2 or HMG1. KEGG R02082; MetaNetX MNXR107304.
- (R)-mevalonate + ATP → (R)-5-phosphomevalonic acid + ADP + H+ in the cytoplasm. mevalonate kinase (atp) (EC 2.7.1.36), encoded by ERG12. KEGG R02245; MetaNetX MNXR101495.
- (R)-5-phosphomevalonic acid + ATP → (R)-5-diphosphomevalonic acid + ADP in the cytoplasm. phosphomevalonate kinase (EC 2.7.4.2), encoded by ERG8. KEGG R03245; MetaNetX MNXR103043.
- (R)-5-diphosphomevalonic acid + ATP → ADP + CO2 + isopentenyl diphosphate + phosphate in the cytoplasm. mevalonate pyrophoshate decarboxylase (EC 4.1.1.33), encoded by MVD1. KEGG R01121; MetaNetX MNXR97776.
- isopentenyl diphosphate + prenyl diphosphate(3-) → diphosphate + geranyl diphosphate in the cytoplasm. dimethylallyltranstransferase (EC 2.5.1.1, 2.5.1.10), encoded by ERG20. KEGG R01658; MetaNetX MNXR97512.
- geranyl diphosphate + isopentenyl diphosphate → farnesyl diphosphate + diphosphate in the cytoplasm. geranyltranstransferase (EC 2.5.1.1, 2.5.1.10), encoded by ERG20. KEGG R02003; MetaNetX MNXR99634.
- farnesyl diphosphate + isopentenyl diphosphate → geranylgeranyl diphosphate + diphosphate in the cytoplasm. farnesyltranstransferase (EC 2.5.1.-, 2.5.1.1, 2.5.1.10, 2.5.1.29), encoded by BTS1. KEGG R02061; MetaNetX MNXR99650.
- 2 farnesyl diphosphate + H+ + NADPH → 2 diphosphate + NADP(+) + squalene in the cytoplasm. squalene synthase (EC 2.5.1.21), encoded by ERG9. KEGG R06223; MetaNetX MNXR104529.
- H2O + indol-3-ylacetaldehyde + NADP(+) → 2 H+ + indole-3-acetate + NADPH in the cytoplasm. aldehyde dehydrogenase (indole-3-acetaldehyde, NADP) (EC 1.2.1.4), encoded by ALD6. MetaNetX MNXR95746.
- NADP(+) + zymosterol intermediate 1c → CO2 + H+ + NADPH + zymosterol intermediate 2 in the cytoplasm. C-3 sterol dehydrogenase (EC 1.1.1.170), encoded by ERG26.
- H+ + NADPH + zymosterol intermediate 2 → NADP(+) + zymosterol in the cytoplasm. C-3 sterol keto reductase (zymosterol) (EC 1.1.1.270), encoded by ERG27. MetaNetX MNXR123719.
- D-glucose 6-phosphate + NADP(+) → 6-O-phosphono-D-glucono-1,5-lactone + H+ + NADPH in the cytoplasm. glucose 6-phosphate dehydrogenase (EC 1.1.1.49), encoded by ZWF1. KEGG R00835; MetaNetX MNXR99907.
- 6-O-phosphono-D-glucono-1,5-lactone + H2O → 6-phospho-D-gluconate + H+ in the cytoplasm. 6-phosphogluconolactonase (EC 3.1.1.31), encoded by SOL4 or SOL3. KEGG R02035; MetaNetX MNXR102539.
- 6-phospho-D-gluconate + NADP(+) → CO2 + D-ribulose 5-phosphate + NADPH in the cytoplasm. phosphogluconate dehydrogenase (EC 1.1.1.44), encoded by GND2 or GND1. KEGG R01528; MetaNetX MNXR100389.
- D-ribulose 5-phosphate ⇌ ribose-5-phosphate in the cytoplasm. ribose-5-phosphate isomerase (EC 5.3.1.6), encoded by RKI1. MetaNetX MNXR104084.
- alpha-D-ribose 1-phosphate(2-) ⇌ ribose-5-phosphate in the cytoplasm. phosphopentomutase (EC 5.4.2.2, 5.4.2.7), encoded by PGM1 or PGM2 or PRM15. MetaNetX MNXR103115.
- ATP + ribose-5-phosphate → AMP + H+ + PRPP in the cytoplasm. phosphoribosylpyrophosphate synthetase (EC 2.7.6.1), encoded by (PRS1 and PRS2) or (PRS1 and PRS3) or (PRS1 and PRS4) or (PRS2 and PRS5) or (PRS4 and PRS5). MetaNetX MNXR103215.
- anthranilate + PRPP → diphosphate + N-(5-phospho-beta-D-ribosyl)anthranilate in the cytoplasm. anthranilate phosphoribosyltransferase (EC 2.4.2.18), encoded by TRP4. KEGG R01073; MetaNetX MNXR95842.
- N-(5-phospho-beta-D-ribosyl)anthranilate → 1-(2-carboxyphenylamino)-1-deoxy-D-ribulose 5-phosphate in the cytoplasm. phosphoribosylanthranilate isomerase (EC 5.3.1.24), encoded by TRP1. KEGG R03509; MetaNetX MNXR103156.
- 1-(2-carboxyphenylamino)-1-deoxy-D-ribulose 5-phosphate + H+ → 1-C-(indol-3-yl)glycerol 3-phosphate + CO2 + H2O in the cytoplasm. indole-3-glycerol-phosphate synthase (EC 4.1.1.48, 4.1.3.27), encoded by TRP3. KEGG R03508; MetaNetX MNXR100814.
- 1-C-(indol-3-yl)glycerol 3-phosphate + L-serine → glyceraldehyde 3-phosphate + H2O + L-tryptophan in the cytoplasm. tryptophan synthase (indoleglycerol phosphate) (EC 4.2.1.20), encoded by TRP5. MetaNetX MNXR132685.
- D-fructose 1,6-bisphosphate ⇌ dihydroxyacetone phosphate + glyceraldehyde 3-phosphate in the cytoplasm. fructose-bisphosphate aldolase (EC 4.1.2.13), encoded by FBA1. MetaNetX MNXR124532.
- D-fructose 1-phosphate ⇌ D-glyceraldehyde + dihydroxyacetone phosphate in the cytoplasm. D-fructose 1-phosphate D-glyceraldehyde-3-phosphate-lyase (EC 4.1.2.13), encoded by FBA1. KEGG R02568; MetaNetX MNXR99460.
- sedoheptulose 1,7-bisphosphate ⇌ D-erythrose 4-phosphate + dihydroxyacetone phosphate in the cytoplasm. sedoheptulose 1,7-bisphosphate D-glyceraldehyde-3-phosphate-lyase (EC 4.1.2.13), encoded by FBA1. KEGG R01829; MetaNetX MNXR99461.
- D-erythrose 4-phosphate + H2O + phosphoenolpyruvate → 7-phospho-2-dehydro-3-deoxy-D-arabino-heptonic acid + phosphate in the cytoplasm. 3-deoxy-D-arabino-heptulosonate 7-phosphate synthetase (EC 2.5.1.54), encoded by ARO3. KEGG R01826; MetaNetX MNXR97218.
- 7-phospho-2-dehydro-3-deoxy-D-arabino-heptonic acid → 3-dehydroquinate + phosphate in the cytoplasm. 3-dehydroquinate synthase (EC 1.1.1.25, 2.5.1.19, 2.7.1.71, 4.2.1.10, 4.2.3.4), encoded by ARO1. KEGG R03083; MetaNetX MNXR97447.
- 3-dehydroquinate → 3-dehydroshikimate + H2O in the cytoplasm. 3-dehydroquinate dehydratase (EC 1.1.1.25, 2.5.1.19, 2.7.1.71, 4.2.1.10, 4.2.3.4), encoded by ARO1. KEGG R03084; MetaNetX MNXR97449.
- 3-dehydroshikimate + H+ + NADPH → NADP(+) + shikimate in the cytoplasm. shikimate dehydrogenase (EC 1.1.1.25, 2.5.1.19, 2.7.1.71, 4.2.1.10, 4.2.3.4), encoded by ARO1. KEGG R02413; MetaNetX MNXR104378.
- isocitrate + NADP(+) ⇌ 2-oxoglutarate + CO2 + NADPH in the cytoplasm. isocitrate dehydrogenase (NADP) (EC 1.1.1.42), encoded by IDP2. MetaNetX MNXR100781.
- 2-oxoadipic acid + L-glutamate ⇌ 2-oxoglutarate + L-2-aminoadipate in the cytoplasm. 2-aminoadipate transaminase (EC 2.6.1.39, 2.6.1.57, 2.6.1.7), encoded by YER152C or ARO8 or BNA3. KEGG R01939; MetaNetX MNXR95160.
- 2-oxoglutarate + L-aspartate ⇌ L-glutamate + oxaloacetate in the cytoplasm. aspartate transaminase (EC 2.6.1.1), encoded by AAT2 or AAT1. KEGG R00355; MetaNetX MNXR96079.
- ATP + L-glutamate → ADP + L-gamma-glutamyl phosphate in the cytoplasm. glutamate 5-kinase (EC 2.7.2.11), encoded by PRO1. KEGG R00239; MetaNetX MNXR100277.
- H+ + L-gamma-glutamyl phosphate + NADPH → L-glutamic 5-semialdehyde + NADP(+) + phosphate in the cytoplasm. glutamate-5-semialdehyde dehydrogenase (EC 1.2.1.41), encoded by PRO2. KEGG R03313; MetaNetX MNXR99896.
- NADP(+) + prephenate → 3-(4-hydroxyphenyl)pyruvate + CO2 + NADPH in the cytoplasm. prephenate dehydrogenase (NADP) (EC 1.3.1.13), encoded by TYR1. KEGG R01730; MetaNetX MNXR103122.
- 3-(4-hydroxyphenyl)pyruvate + L-glutamate ⇌ 2-oxoglutarate + L-tyrosine in the cytoplasm. tyrosine transaminase (EC 2.6.1.39, 2.6.1.57), encoded by ARO8. KEGG R00734; MetaNetX MNXR105000.
- 2-oxoglutarate + H+ + L-glutamine + NADH → 2 L-glutamate + NAD in the cytoplasm. glutamate synthase (NADH2) (EC 1.4.1.14), encoded by GLT1. KEGG R00093; MetaNetX MNXR100289.
- 3-(imidazol-4-yl)-2-oxopropyl dihydrogen phosphate + L-glutamate → 2-oxoglutarate + L-histidinol phosphate in the cytoplasm. histidinol-phosphate transaminase (EC 2.6.1.9), encoded by HIS5. KEGG R03243; MetaNetX MNXR95852.
- 2-oxoglutarate + L-isoleucine ⇌ (S)-3-methyl-2-oxopentanoate + L-glutamate in the cytoplasm. isoleucine transaminase (EC 2.6.1.42), encoded by BAT2. KEGG R02199; MetaNetX MNXR96228.
- (S)-3-methyl-2-oxopentanoate + H+ → 2-methylbutanal + CO2 in the cytoplasm. 3-methyl-2-oxopentanoate decarboxylase (EC 4.1.1.-, 4.1.1.1, 4.1.1.43, 4.1.1.74), encoded by THI3 or PDC6 or PDC1 or PDC5. KEGG R03894; MetaNetX MNXR94925.
- 2-methylbutanal + H+ + NADH → 2-methylbutanol + NAD in the cytoplasm. aldehyde dehydrogenase (2-methylbutanol, NAD) (EC 1.1.1.-, 1.1.1.1, 1.1.1.284), encoded by ADH5 or SFA1 or ADH1. MetaNetX MNXR95716.
- 2-methylbutanal + H+ + NADPH → 2-methylbutanol + NADP(+) in the cytoplasm. aldehyde dehydrogenase (2-methylbutanol, NADP) (EC 1.1.1.-, 1.1.1.2), encoded by ADH7 or YPR1 or ADH6. MetaNetX MNXR95717.
- 2-oxoglutarate + L-leucine ⇌ 4-methyl-2-oxopentanoate + L-glutamate in the cytoplasm. leucine transaminase (EC 2.6.1.42), encoded by BAT2. KEGG R01090; MetaNetX MNXR96229.
- 2-oxoglutarate + L-phenylalanine ⇌ keto-phenylpyruvate + L-glutamate in the cytoplasm. phenylalanine transaminase (EC 2.6.1.39, 2.6.1.57), encoded by ARO8. KEGG R00694; MetaNetX MNXR102631.
- L-phenylalanine + pyruvate ⇌ keto-phenylpyruvate + L-alanine in the cytoplasm. phenylalanine transaminase (EC 2.6.1.57, 2.6.1.7), encoded by ARO9. KEGG R00694; MetaNetX MNXR102631.
- keto-phenylpyruvate + L-tryptophan → indole-3-pyruvate + L-phenylalanine in the cytoplasm. tryptophan transaminase (EC 2.6.1.57, 2.6.1.7), encoded by ARO9. KEGG R00684; MetaNetX MNXR104947.
- H+ + indole-3-pyruvate → CO2 + indol-3-ylacetaldehyde in the cytoplasm. indole-3-pyruvate decarboxylase (EC 4.1.1.-, 4.1.1.1, 4.1.1.43, 4.1.1.74), encoded by PDC6 or PDC1 or PDC5. KEGG R01974; MetaNetX MNXR100837.
- H+ + indol-3-ylacetaldehyde + NADH → NAD + tryptophol in the cytoplasm. aldehyde dehydrogenase (tryptophol, NAD) (EC 1.1.1.-, 1.1.1.1, 1.1.1.284), encoded by ADH5 or SFA1 or ADH1. KEGG R02679; MetaNetX MNXR95724.
- glyoxylate + L-alanine → L-glycine + pyruvate in the cytoplasm. alanine glyoxylate aminotransferase (EC 2.6.1.44), encoded by AGX1. KEGG R00369; MetaNetX MNXR95618.
- L-serine + THF ⇌ 5,10-methylenetetrahydrofolate + H2O + L-glycine in the cytoplasm. glycine hydroxymethyltransferase (EC 2.1.2.1), encoded by SHM2. KEGG R00945; MetaNetX MNXR100142.
- 5-phosphoribosylamine + ATP + L-glycine → 5-phospho-ribosyl-glycineamide + ADP + H+ + phosphate in the cytoplasm. phosphoribosylglycinamidine synthetase (EC 6.3.3.1, 6.3.4.13), encoded by ADE5,7. KEGG R04144; MetaNetX MNXR103139.
- 10-formyl-THF + 5-phospho-ribosyl-glycineamide → 5'-phosphoribosyl-N-formylglycineamide + H+ + THF in the cytoplasm. glycinamide ribotide transformylase (EC 2.1.2.2), encoded by ADE8. KEGG R04325; MetaNetX MNXR99623.
- 5'-phosphoribosyl-N-formylglycineamide + ATP + H2O + L-glutamine → 5'-phosphoribosyl-N-formylglycineamidine + ADP + H+ + L-glutamate + phosphate in the cytoplasm. 5'-phosphoribosylformyl glycinamidine synthetase (EC 6.3.5.3), encoded by ADE6. KEGG R04463; MetaNetX MNXR108904.
- 5'-phosphoribosyl-N-formylglycineamidine + ATP → 5'-phosphoribosyl-5-aminoimidazole + ADP + 2 H+ + phosphate in the cytoplasm. phopshoribosylaminoimidazole synthetase (EC 6.3.3.1, 6.3.4.13), encoded by ADE5,7. KEGG R04208; MetaNetX MNXR108734.
- 3-phospho-hydroxypyruvate + L-glutamate → 2-oxoglutarate + 3-phospho-serine in the cytoplasm. phosphoserine transaminase (EC 2.6.1.52), encoded by SER1. KEGG R04173; MetaNetX MNXR103225.
- 2-oxoglutarate + erythro-4-hydroxy-L-glutamic acid → 4-hydroxy-2-oxoglutarate + L-glutamate in the cytoplasm. L-erythro-4-hydroxyglutamate:2-oxoglutarate aminotransferase (EC 2.6.1.1), encoded by AAT2. MetaNetX MNXR97908.
- H+ + L-allysine + L-glutamate + NADPH → H2O + L-saccharopine + NADP(+) in the cytoplasm. saccharopine dehydrogenase (NADP, L-glutamate forming) (EC 1.5.1.10), encoded by LYS9. KEGG R02315; MetaNetX MNXR104236.
- H2O + L-saccharopine + NAD → 2-oxoglutarate + H+ + L-lysine + NADH in the cytoplasm. saccharopine dehydrogenase (NAD, L-lysine forming) (EC 1.5.1.7), encoded by LYS1. KEGG R00715; MetaNetX MNXR104237.
- 2-oxoglutarate + ornithine → L-glutamate + L-glutamic 5-semialdehyde in the cytoplasm. ornithine transaminase (EC 2.6.1.13), encoded by CAR2. MetaNetX MNXR102220.
- 2-oxoglutarate + L-valine ⇌ 3-methyl-2-oxobutanoate + L-glutamate in the cytoplasm. valine transaminase (EC 2.6.1.42), encoded by BAT2. KEGG R01214; MetaNetX MNXR96230.
- 3-methyl-2-oxobutanoate + H+ → CO2 + isobutyraldehyde in the cytoplasm. 3-methyl-2-oxobutanoate decarboxylase (EC 4.1.1.-, 4.1.1.1, 4.1.1.43, 4.1.1.74), encoded by PDC6 or PDC1 or PDC5. MetaNetX MNXR94922.
- H+ + isobutyraldehyde + NADH → isobutanol + NAD in the cytoplasm. aldehyde dehydrogenase (isobutyl alcohol, NAD) (EC 1.1.1.-, 1.1.1.1, 1.1.1.284), encoded by ADH5 or SFA1 or ADH1. MetaNetX MNXR95718.
- H+ + isobutyraldehyde + NADPH → isobutanol + NADP(+) in the cytoplasm. aldehyde dehydrogenase (isobutyl alcohol, NADP) (EC 1.1.1.2), encoded by ADH7 or ADH6. MetaNetX MNXR95719.
- 2-oxoglutarate + L-tryptophan → indole-3-pyruvate + L-glutamate in the cytoplasm. tryptophan transaminase (EC 2.6.1.39, 2.6.1.57), encoded by ARO8. KEGG R00684; MetaNetX MNXR104947.
- 3-phospho-serine + H2O → L-serine + phosphate in the cytoplasm. phosphoserine phosphatase (L-serine) (EC 3.1.3.3), encoded by SER2. KEGG R00582; MetaNetX MNXR103260.
- L-homocysteine + L-serine → H2O + L-cystathionine in the cytoplasm. cystathionine beta-synthase (EC 4.2.1.22), encoded by CYS4. KEGG R01290; MetaNetX MNXR97019.
- H2O + L-cystathionine → 2-oxobutanoate + ammonium + L-cysteine in the cytoplasm. cystathionine g-lyase (EC 4.4.1.1), encoded by CYS3. MetaNetX MNXR97012.
- L-cysteine + O-acetyl-L-homoserine → acetate + H+ + L-cystathionine in the cytoplasm. cystathionine gamma-synthase (EC 2.5.1.48), encoded by STR2. KEGG R03217; MetaNetX MNXR95637.
- L-cysteine + O-succinyl-L-homoserine ⇌ H+ + L-cystathionine + succinate in the cytoplasm. O-succinylhomoserine lyase (L-cysteine) (EC 4.4.1.1), encoded by YLL058W or YML082W or CYS3. KEGG R03260; MetaNetX MNXR104380.
- L-serine → ammonium + pyruvate in the cytoplasm. L-serine deaminase (EC 4.3.1.17, 4.3.1.19), encoded by CHA1. MetaNetX MNXR104339.
- H+ + pyruvate → acetaldehyde + CO2 in the cytoplasm. pyruvate decarboxylase (EC 4.1.1.-, 4.1.1.1, 4.1.1.43, 4.1.1.74), encoded by PDC6 or PDC1 or PDC5. KEGG R00224; MetaNetX MNXR103379.
- 2 acetaldehyde → (R)-acetoin in the cytoplasm. acetaldehyde condensation (EC 4.1.1.-, 4.1.1.1, 4.1.1.43, 4.1.1.74), encoded by PDC6 or PDC1 or PDC5. MetaNetX MNXR95211.
- acetaldehyde + H+ + pyruvate → (R)-acetoin + CO2 in the cytoplasm. pyruvate decarboxylase (acetoin-forming) (EC 4.1.1.-, 4.1.1.1, 4.1.1.43, 4.1.1.74), encoded by PDC6 or PDC1 or PDC5. MetaNetX MNXR103380.
- acetaldehyde + H+ + NADH → ethanol + NAD in the cytoplasm. alcohol dehydrogenase, (acetaldehyde to ethanol) (EC 1.1.1.1), encoded by ADH5 or ADH1. KEGG R00754; MetaNetX MNXR95725.
- ethanol + NAD → acetaldehyde + H+ + NADH in the cytoplasm. alcohol dehydrogenase (ethanol to acetaldehyde) (EC 1.1.1.1), encoded by ADH2. KEGG R00754; MetaNetX MNXR95725.
- 3-(4-hydroxyphenyl)pyruvate + L-alanine ⇌ L-tyrosine + pyruvate in the cytoplasm. tyrosine transaminase (EC 2.6.1.57, 2.6.1.7), encoded by ARO9. KEGG R00734; MetaNetX MNXR105000.
- 10-formyl-THF + AICAR ⇌ phosphoribosyl-formamido-carboxamide + THF in the cytoplasm. phosphoribosylaminoimidazolecarboxamide formyltransferase (EC 2.1.2.3, 3.5.4.10), encoded by ADE16 or ADE17. KEGG R04560; MetaNetX MNXR95639.
- phosphoribosyl-formamido-carboxamide ⇌ H2O + IMP in the cytoplasm. inosine monophosphate cyclohydrolase (EC 2.1.2.3, 3.5.4.10), encoded by ADE16 or ADE17. KEGG R01127; MetaNetX MNXR100783.
- (S)-malate + NAD ⇌ H+ + NADH + oxaloacetate in the cytoplasm. malate dehydrogenase, cytoplasmic (EC 1.1.1.37), encoded by MDH2. KEGG R00342; MetaNetX MNXR101439.
- ATP + oxaloacetate → ADP + CO2 + phosphoenolpyruvate in the cytoplasm. phosphoenolpyruvate carboxykinase (EC 4.1.1.49), encoded by PCK1. KEGG R00341; MetaNetX MNXR103099.
- 3-phosphoshikimic acid + phosphoenolpyruvate → 5-O-(1-carboxyvinyl)-3-phosphoshikimic acid + phosphate in the cytoplasm. 3-phosphoshikimate 1-carboxyvinyltransferase (EC 1.1.1.25, 2.5.1.19, 2.7.1.71, 4.2.1.10, 4.2.3.4), encoded by ARO1. KEGG R03460; MetaNetX MNXR103226.
- 5-O-(1-carboxyvinyl)-3-phosphoshikimic acid → chorismate + phosphate in the cytoplasm. chorismate synthase (EC 4.2.3.5), encoded by ARO2. KEGG R01714; MetaNetX MNXR96709.
- chorismate + L-glutamine → anthranilate + H+ + L-glutamate + pyruvate in the cytoplasm. anthranilate synthase (EC 4.1.3.27), encoded by TRP2 and TRP3. KEGG R00986; MetaNetX MNXR95843.
- chorismate → prephenate in the cytoplasm. chorismate mutase (EC 5.4.99.5), encoded by ARO7. KEGG R01715; MetaNetX MNXR96708.
- H+ + prephenate → CO2 + H2O + keto-phenylpyruvate in the cytoplasm. prephenate dehydratase (EC 4.2.1.51), encoded by PHA2. KEGG R01373; MetaNetX MNXR103123.
- 2-phospho-D-glyceric acid ⇌ H2O + phosphoenolpyruvate in the cytoplasm. enolase (EC 4.2.1.11), encoded by ERR2 or ENO1 or ENO2 or ERR3 or ERR1. KEGG R00658; MetaNetX MNXR97932.
- ADP + H+ + phosphoenolpyruvate → ATP + pyruvate in the cytoplasm. pyruvate kinase (EC 2.7.1.40), encoded by CDC19 or PYK2. KEGG R00200; MetaNetX MNXR103371.
- ATP + H+ + L-2-aminoadipate + NADPH → AMP + diphosphate + L-allysine + NADP(+) in the cytoplasm. L-aminoadipate-semialdehyde dehydrogenase (NADPH) (EC 1.2.1.31, 1.2.1.95, 2.7.8.7), encoded by LYS2 and LYS5. MetaNetX MNXR95156.
- ATP + shikimate → 3-phosphoshikimic acid + ADP + H+ in the cytoplasm. shikimate kinase (EC 1.1.1.25, 2.5.1.19, 2.7.1.71, 4.2.1.10, 4.2.3.4), encoded by ARO1. KEGG R02412; MetaNetX MNXR104379.
- glyceraldehyde 3-phosphate + sedoheptulose 7-phosphate ⇌ D-erythrose 4-phosphate + D-fructose 6-phosphate in the cytoplasm. transaldolase (EC 2.2.1.2), encoded by NQM1 or TAL1. MetaNetX MNXR124173.
- D-erythrose 4-phosphate + D-xylulose 5-phosphate ⇌ D-fructose 6-phosphate + glyceraldehyde 3-phosphate in the cytoplasm. transketolase 2 (EC 2.2.1.1), encoded by TKL2 or TKL1. MetaNetX MNXR124172.
- D-glucose 6-phosphate ⇌ D-fructose 6-phosphate in the cytoplasm. glucose-6-phosphate isomerase (EC 5.3.1.9), encoded by PGI1. KEGG R00771; MetaNetX MNXR106678.
- D-fructose 6-phosphate + L-glutamine → alpha-D-glucosamine 6-phosphate + L-glutamate in the cytoplasm. glutamine-fructose-6-phosphate transaminase (EC 2.6.1.16), encoded by GFA1. KEGG R00768; MetaNetX MNXR106675.
- alpha-D-glucosamine 1-phosphate ⇌ alpha-D-glucosamine 6-phosphate in the cytoplasm. phosphoglucosamine mutase (EC 5.4.2.3), encoded by PCM1. KEGG R02060; MetaNetX MNXR102526.
- D-mannose 6-phosphate ⇌ D-fructose 6-phosphate in the cytoplasm. mannose-6-phosphate isomerase (EC 5.3.1.8), encoded by PMI40. KEGG R00772; MetaNetX MNXR106679.
- ATP + D-fructose 6-phosphate → ADP + D-fructose 1,6-bisphosphate + H+ in the cytoplasm. phosphofructokinase (EC 2.7.1.11), encoded by PFK2 or (PFK1 and PFK2). KEGG R00756; MetaNetX MNXR106666.
- D-fructose 1,6-bisphosphate + H2O → D-fructose 6-phosphate + phosphate in the cytoplasm. fructose-bisphosphatase (EC 3.1.3.11), encoded by FBP1. KEGG R00762; MetaNetX MNXR106670.
- glyceraldehyde 3-phosphate + NAD + phosphate ⇌ 1,3-bisphospho-D-glycerate + H+ + NADH in the cytoplasm. glyceraldehyde-3-phosphate dehydrogenase (EC 1.2.1.12), encoded by TDH3 or TDH1 or TDH2. MetaNetX MNXR100040.
- 1,3-bisphospho-D-glycerate ⇌ 2,3-bisphospho-D-glyceric acid + H+ in the cytoplasm. diphosphoglyceromutase (EC 5.4.2.11), encoded by GPM1. KEGG R01662; MetaNetX MNXR107112.
- 1,3-bisphospho-D-glycerate + ADP ⇌ 3-phosphonato-D-glycerate(3-) + ATP in the cytoplasm. phosphoglycerate kinase (EC 2.7.2.3), encoded by PGK1. KEGG R01512; MetaNetX MNXR102538.
- 3-phosphonato-D-glycerate(3-) + NAD → 3-phospho-hydroxypyruvate + H+ + NADH in the cytoplasm. phosphoglycerate dehydrogenase (EC 1.1.1.399, 1.1.1.95), encoded by SER3 or SER33. KEGG R01513; MetaNetX MNXR102527.
- 3-phosphonato-D-glycerate(3-) ⇌ 2-phospho-D-glyceric acid in the cytoplasm. phosphoglycerate mutase (EC 5.4.2.11), encoded by YOR283W or GPM1. KEGG R01518; MetaNetX MNXR102547.
- D-xylulose 5-phosphate + ribose-5-phosphate ⇌ glyceraldehyde 3-phosphate + sedoheptulose 7-phosphate in the cytoplasm. transketolase 1 (EC 2.2.1.1), encoded by TKL2 or TKL1. MetaNetX MNXR104868.
- dihydroxyacetone phosphate ⇌ glyceraldehyde 3-phosphate in the cytoplasm. triose-phosphate isomerase (EC 5.3.1.1), encoded by TPI1. MetaNetX MNXR104918.
- ATP + sedoheptulose 7-phosphate → ADP + H+ + sedoheptulose 1,7-bisphosphate in the cytoplasm. phosphofructokinase (s7p) (EC 2.7.1.11), encoded by PFK2 or (PFK1 and PFK2). KEGG R01843; MetaNetX MNXR102510.
- sedoheptulose 1,7-bisphosphate → phosphate + sedoheptulose 7-phosphate in the cytoplasm. sedoheptulose bisphosphatase (EC 3.1.3.37), encoded by SHB17. KEGG R01845; MetaNetX MNXR104279.
- H2O + L-glutamine + PRPP → 5-phosphoribosylamine + diphosphate + L-glutamate in the cytoplasm. phosphoribosylpyrophosphate amidotransferase (EC 2.4.2.14), encoded by ADE4. KEGG R01072; MetaNetX MNXR100287.
- D-ribulose 5-phosphate ⇌ D-xylulose 5-phosphate in the cytoplasm. ribulose 5-phosphate 3-epimerase (EC 5.1.3.1), encoded by RPE1. KEGG R01529; MetaNetX MNXR104083.
- S-adenosyl-L-methionine + zymosterol → fecosterol + H+ + S-adenosyl-L-homocysteine in the cytoplasm. S-adenosyl-methionine delta-24-sterol-c-methyltransferase (EC 2.1.1.41), encoded by ERG6. KEGG R04427; MetaNetX MNXR104270.
- fecosterol → episterol in the cytoplasm. C-8 sterol isomerase (EC 5.-.-.-), encoded by ERG2. KEGG R07497; MetaNetX MNXR96432.
- episterol + H+ + NADPH + oxygen → ergosta-5,7,24(28)-trien-3beta-ol + 2 H2O + NADP(+) in the cytoplasm. C-5 sterol desaturase (EC 1.14.19.20), encoded by ERG3. MetaNetX MNXR126641.
- ergosta-5,7,24(28)-trien-3beta-ol + H+ + NADPH + oxygen → ergosta-5,7,22,24(28)-tetraen-3beta-ol + 2 H2O + NADP(+) in the cytoplasm. C-22 sterol desaturase (NADP) (EC 1.14.19.41), encoded by ERG5. MetaNetX MNXR123636.
- isopentenyl diphosphate ⇌ prenyl diphosphate(3-) in the cytoplasm. isopentenyl-diphosphate D-isomerase (EC 5.3.3.2), encoded by IDI1. KEGG R01123; MetaNetX MNXR100796.
- (R)-mevalonate + CTP → (R)-5-phosphomevalonic acid + CDP + H+ in the cytoplasm. mevalonate kinase (ctp) (EC 2.7.1.36), encoded by ERG12. MetaNetX MNXR101496.
- ATP + CDP → ADP + CTP in the cytoplasm. nucleoside diphosphate kinase (EC 2.7.4.6), encoded by YNK1. KEGG R00570; MetaNetX MNXR101936.
- (R)-mevalonate + GTP → (R)-5-phosphomevalonic acid + GDP + H+ in the cytoplasm. mevalonate kinase (gtp) (EC 2.7.1.36), encoded by ERG12. MetaNetX MNXR101497.
- (R)-mevalonate + UTP → (R)-5-phosphomevalonic acid + H+ + UDP in the cytoplasm. mevalonate kinase (UTP) (EC 2.7.1.36), encoded by ERG12. MetaNetX MNXR101498.
- acetyl-CoA + L-homoserine → CoA + O-acetyl-L-homoserine in the cytoplasm. homoserine O-trans-acetylase (EC 2.3.1.31), encoded by MET2. KEGG R01776; MetaNetX MNXR100736.
- methanethiol + O-acetyl-L-homoserine → acetate + H+ + L-methionine in the cytoplasm. O-acetylhomoserine (thiol)-lyase (EC 2.5.1.47, 2.5.1.49), encoded by MET17. KEGG R00651; MetaNetX MNXR95634.
- hydrogen sulfide + O-acetyl-L-homoserine → acetate + H+ + L-homocysteine in the cytoplasm. O-acetylhomoserine (thiol)-lyase (EC 2.5.1.47, 2.5.1.49), encoded by MET17. KEGG R01287; MetaNetX MNXR95631.
- (2S)-2-isopropyl-3-oxosuccinate + H+ → 4-methyl-2-oxopentanoate + CO2 in the mitochondrion. 2-oxo-4-methyl-3-carboxypentanoate decarboxylation (EC 2.6.1.42), encoded by BAT1. KEGG R01652; MetaNetX MNXR102180.
- 2-oxoglutarate + L-leucine ⇌ 4-methyl-2-oxopentanoate + L-glutamate in the mitochondrion. leucine transaminase (EC 2.6.1.42), encoded by BAT1. KEGG R01090; MetaNetX MNXR96229.
- 2-acetamido-5-oxopentanoate + L-glutamate → 2-oxoglutarate + N(2)-acetyl-L-ornithine in the mitochondrion. acteylornithine transaminase (EC 2.6.1.11), encoded by ARG8. KEGG R02283; MetaNetX MNXR95388.
- 2-oxoglutarate + L-isoleucine ⇌ (S)-3-methyl-2-oxopentanoate + L-glutamate in the mitochondrion. isoleucine transaminase (EC 2.6.1.42), encoded by BAT1. KEGG R02199; MetaNetX MNXR96228.
- L-glutamate + oxaloacetate → 2-oxoglutarate + L-aspartate in the mitochondrion. aspartate transaminase (EC 2.6.1.1), encoded by AAT1. KEGG R00355; MetaNetX MNXR96079.
- 2-oxoglutarate + erythro-4-hydroxy-L-glutamic acid → 4-hydroxy-2-oxoglutarate + L-glutamate in the mitochondrion. L-erythro-4-hydroxyglutamate:2-oxoglutarate aminotransferase (EC 2.6.1.1), encoded by AAT1. MetaNetX MNXR97908.
- acetyl-CoA + L-glutamate ⇌ CoA + H+ + N-acetyl-L-glutamate in the mitochondrion. N-acteylglutamate synthase (EC 2.3.1.1, 2.3.1.35), encoded by ARG2 or ARG7. KEGG R00259; MetaNetX MNXR95259.